One subsystem of A_shahii (behzadk/ParaGEM), a genome-scale metabolic model of an organism or community that the file does not name: 6 reactions and 4 genes.
The model file names no subsystems; reactions are grouped by the subsystem or pathway that their identifiers have in BiGG, VMH, KEGG or MetaCyc, so a group may be only a fragment of its pathway.

- L-Alanine + H2O + NAD+ → H+ + NADH + Ammonium + Pyruvate in the cytosol. L-alanine dehydrogenase (EC 1.4.1.1), encoded by CBK64956_1.
- L-Aspartate 4-semialdehyde + H+ + NADPH + Putrescine → H2O + NADP+ + Carboxyspermidine in the cytosol. Carboxyspermidine dehydrogenase (EC 1.5.1.43), encoded by CBK63100_1.
- H+ + Carboxyspermidine → CO2 + Spermidine in the cytosol. Carboxynorspermidine decarboxylase (EC 4.1.1.96), encoded by CBK63101_1.
- ATP + CoA + Indole 3 acetate → AMP + Diphosphate + S-2-(indol-3-yl)acetyl-CoA in the cytosol. Phenylacetate-CoA ligase (indoleacetate), no gene assigned.
- Glyceraldehyde 3-phosphate + L-Glutamine + Alpha-D-Ribose 5-phosphate → L-Glutamate + H+ + 3 H2O + Phosphate + Pyridoxal 5'-phosphate in the cytosol. Pyridoxal-5-phosphate synthase, no gene assigned.
- N2-Acetyl-L-ornithine + L-Glutamate ⇌ N-Acetyl-L-glutamate + Ornithine in the cytosol. Ornithine transacetylase (EC 2.3.1.35), encoded by CBK64739_1.

Subsystem: Amino Acid Metabolism